One subsystem of SRR9222406.asm1 (Gibbons-Lab/2021_microbiome_course_data), a genome-scale metabolic model of an organism or community that the file does not name: 119 reactions and 85 genes.
The model file names no subsystems; reactions are grouped by the subsystem or pathway that their identifiers have in BiGG, VMH, KEGG or MetaCyc, so a group may be only a fragment of its pathway.

1. 2',3'-cyclic-nucleotide phosphodiesterase (UMP) (periplasm), EC 3.1.4.16
   2',3'-Cyclic UMP + H2O → 3 UMP + H+  (periplasm)
   Genes: k141_750_5

2. 3'-nucleotidase (UMP) (periplasm), EC 3.1.3.6
   3 UMP + H2O → Phosphate + Uridine  (periplasm)
   Genes: k141_243_13 or k141_750_5

3. 2',3'-cyclic-nucleotide phosphodiesterase (CMP) (periplasm), EC 3.1.4.16
   2',3'-Cyclic CMP + H2O → 3 CMP + H+  (periplasm)
   Genes: k141_750_5

4. 3'-nucleotidase (CMP) (periplasm), EC 3.1.3.6
   3 CMP + H2O → Cytidine + Phosphate  (periplasm)
   Genes: k141_243_13 or k141_370_78 or k141_750_5

5. 2',3'-cyclic-nucleotide phosphodiesterase (AMP) (periplasm), EC 3.1.4.16
   2',3'-Cyclic AMP + H2O → 3 AMP + H+  (periplasm)
   Genes: k141_750_5

6. 3'-nucleotidase (AMP) (periplasm), EC 3.1.3.6
   3 AMP + H2O → Adenosine + Phosphate  (periplasm)
   Genes: k141_243_13 or k141_370_78 or k141_750_5

7. 2',3'-cyclic-nucleotide phosphodiesterase (GMP) (periplasm), EC 3.1.4.16
   2',3'-Cyclic GMP + H2O → Guanosine 3 phosphate + H+  (periplasm)
   Genes: k141_750_5

8. 3'-nucleotidase (GMP) (periplasm), EC 3.1.3.6
   Guanosine 3 phosphate + H2O → Guanosine + Phosphate  (periplasm)
   Genes: k141_243_13 or k141_750_5

9. Adenylate kinase, EC 2.7.4.3
   AMP + ATP ⇌ 2 ADP  (cytosol)
   Genes: k141_535_20 or k141_852_152

10. Adentylate kinase (GTP), EC 2.7.4.10, 2.7.4.4
   AMP + GTP ⇌ ADP + GDP  (cytosol)
   Genes: k141_39_3 or k141_535_20 or k141_852_152

11. ADPribose diphosphatase, EC 3.6.1.13
   ADPribose + H2O → AMP + 2 H+ + Alpha-D-Ribose 5-phosphate  (cytosol)
   Genes: k141_42_15

12. AMP nucleosidase, EC 3.2.2.4
   AMP + H2O → Adenine + Alpha-D-Ribose 5-phosphate  (cytosol)
   Genes: k141_432_321

13. Adenine deaminase, EC 3.5.4.2
   Adenine + H2O + H+ → Hypoxanthine + Ammonium  (cytosol)
   Genes: k141_247_26 or k141_74_74

14. Hypoxanthine phosphoribosyltransferase (Hypoxanthine), EC 2.4.2.8
   Hypoxanthine + 5-Phospho-alpha-D-ribose 1-diphosphate → IMP + Diphosphate  (cytosol)
   Genes: k141_439_6 or k141_689_52 or k141_852_151

15. 5'-nucleotidase (IMP), EC 3.1.3.5, 3.1.3.99
   H2O + IMP → Inosine + Phosphate  (cytosol)
   Genes: k141_370_78

16. Inosine hydrolase, EC 3.2.2.1, 3.2.2.2, 3.2.2.8
   H2O + Inosine → Hypoxanthine + D-Ribose  (cytosol)
   Genes: k141_245_23 or k141_683_47 or k141_683_81

17. Purine-nucleoside phosphorylase (Inosine), EC 2.4.2.1, 2.4.2.15
   Inosine + Phosphate ⇌ Hypoxanthine + Alpha-D-Ribose 1-phosphate  (cytosol)
   Genes: k141_432_287 or k141_478_57

18. Purine-nucleoside phosphorylase (Deoxyinosine), EC 2.4.2.1, 2.4.2.4
   Deoxyinosine + Phosphate ⇌ 2-Deoxy-D-ribose 1-phosphate + Hypoxanthine  (cytosol)
   Genes: k141_432_287 or k141_478_57

19. Deoxyuridine phosphorylase, EC 2.4.2.1, 2.4.2.2, 2.4.2.3, 2.4.2.4
   Deoxyuridine + Phosphate ⇌ 2-Deoxy-D-ribose 1-phosphate + Uracil  (cytosol)
   Genes: k141_432_287 or k141_478_57

20. Purine-nucleoside phosphorylase (Deoxyadenosine), EC 2.4.2.1
   Deoxyadenosine + Phosphate ⇌ 2-Deoxy-D-ribose 1-phosphate + Adenine  (cytosol)
   Genes: k141_432_287 or k141_478_57

21. Purine-nucleoside phosphorylase (Deoxyguanosine), EC 2.4.2.1, 2.4.2.4
   Deoxyguanosine + Phosphate ⇌ 2-Deoxy-D-ribose 1-phosphate + Guanine  (cytosol)
   Genes: k141_432_287 or k141_478_57

22. Thymidine phosphorylase, EC 2.4.2.2, 2.4.2.4
   Phosphate + Thymidine ⇌ 2-Deoxy-D-ribose 1-phosphate + Thymine  (cytosol)
   Genes: k141_432_287

23. Guanine deaminase, EC 3.5.4.3
   Guanine + H2O + H+ → Ammonium + Xanthine  (cytosol)
   Genes: k141_432_333

24. Purine-nucleoside phosphorylase (Xanthosine), EC 2.4.2.-, 2.4.2.1
   Phosphate + Xanthosine ⇌ Alpha-D-Ribose 1-phosphate + Xanthine  (cytosol)
   Genes: k141_432_287 or k141_478_57

25. Purine-nucleoside phosphorylase (Adenosine), EC 2.4.2.1
   Adenosine + Phosphate ⇌ Adenine + Alpha-D-Ribose 1-phosphate  (cytosol)
   Genes: k141_432_287 or k141_478_57

26. Adenine phosphoribosyltransferase, EC 2.4.2.7, 2.4.2.8
   Adenine + 5-Phospho-alpha-D-ribose 1-diphosphate → AMP + Diphosphate  (cytosol)
   Genes: k141_101_36 or k141_317_31 or k141_686_27 or k141_689_52

27. Purine-nucleoside phosphorylase (Guanosine), EC 2.4.2.1, 2.4.2.15
   Guanosine + Phosphate ⇌ Guanine + Alpha-D-Ribose 1-phosphate  (cytosol)
   Genes: k141_432_287 or k141_478_57

28. Guanine phosphoribosyltransferase, EC 2.4.2.22, 2.4.2.7, 2.4.2.8
   Guanine + 5-Phospho-alpha-D-ribose 1-diphosphate → GMP + Diphosphate  (cytosol)
   Genes: k141_101_36 or k141_317_31 or k141_439_6 or k141_689_52 or k141_852_151

29. Guanylate kinase (GMP:ATP), EC 2.7.4.8
   ATP + GMP ⇌ ADP + GDP  (cytosol)
   Genes: k141_39_3 or k141_47_23 or k141_767_91

30. 5'-nucleotidase (GMP), EC 3.1.3.5
   GMP + H2O → Guanosine + Phosphate  (cytosol)
   Genes: k141_170_2 or k141_370_78 or k141_672_3 or k141_750_5

31. Xanthine phosphoribosyltransferase, EC 2.4.2.22, 2.4.2.8
   5-Phospho-alpha-D-ribose 1-diphosphate + Xanthine → Diphosphate + Xanthosine 5'-phosphate  (cytosol)
   Genes: k141_331_101 or k141_429_119 or k141_439_6 or k141_689_52 or k141_852_151

32. 5'-nucleotidase (XMP), EC 3.1.3.5
   H2O + Xanthosine 5'-phosphate → Phosphate + Xanthosine  (cytosol)
   Genes: k141_170_2 or k141_370_78 or k141_750_5

33. Xanthosine hydrolase, EC 3.2.2.1
   H2O + Xanthosine → D-Ribose + Xanthine  (cytosol)
   Genes: k141_245_23 or k141_683_81

34. Dihydrouracil dehydrogenase (NAD), EC 1.3.1.1
   5,6-dihydrouracil + NAD+ ⇌ H+ + NADH + Uracil  (cytosol)
   Genes: k141_432_376 or k141_446_64 or (k141_432_376 and k141_446_64)

35. Uracil phosphoribosyltransferase, EC 2.4.2.9
   5-Phospho-alpha-D-ribose 1-diphosphate + Uracil → Diphosphate + UMP  (cytosol)
   Genes: k141_182_120 or k141_534_37

36. 5'-nucleotidase (UMP), EC 3.1.3.5
   H2O + UMP → Phosphate + Uridine  (cytosol)
   Genes: k141_170_2 or k141_370_78 or k141_672_3 or k141_750_5

37. Uridine kinase  ATPUridine, EC 2.7.1.213, 2.7.1.48
   ATP + Uridine → ADP + H+ + UMP  (cytosol)
   Genes: k141_182_32 or k141_432_57 or k141_761_192

38. UMP kinase, EC 2.7.4.14, 2.7.4.22, 2.7.4.4
   ATP + UMP ⇌ ADP + UDP  (cytosol)
   Genes: k141_101_44 or k141_446_110 or k141_691_37 or k141_74_15 or k141_767_35 or k141_852_152 or (k141_101_44 and k141_446_110)

39. Uridine kinase (GTP:Uridine), EC 2.7.1.48
   GTP + Uridine → GDP + H+ + UMP  (cytosol)
   Genes: k141_182_32 or k141_432_57 or k141_761_192

40. Ap4A synthetase, EC 2.7.7
   2 ATP + H+ → P1,P4-Bis(5'-adenosyl) tetraphosphate + Diphosphate  (cytosol)
   Genes: k141_689_55 or k141_767_100 or k141_842_30

41. Ap4A hydrolase, EC 3.6.1.41
   P1,P4-Bis(5'-adenosyl) tetraphosphate + H2O → 2 ADP + 2 H+  (cytosol)

42. ATP amine hydrolysis (spontaneous), EC 3.5.4.17, 3.5.4.18
   ATP + H2O + H+ → ITP + Ammonium  (cytosol)
   Genes: none (spontaneous)

43. Adentylate kinase (ITP)
   AMP + ITP ⇌ ADP + IDP  (cytosol)
   Genes: k141_535_20 or k141_852_152

44. Nucleoside-triphosphatase (ITP), EC 3.6.1.5
   H2O + ITP → H+ + IDP + Phosphate  (cytosol)
   Genes: k141_691_31

45. Nucleoside triphosphate pyrophosphorylase (itp), EC 3.6.1.-, 3.6.1.8, 3.6.1.9
   H2O + ITP → H+ + IMP + Diphosphate  (cytosol)
   Genes: k141_446_162 or k141_761_31 or k141_779_40

46. Cytosine deaminase, EC 3.5.4.1
   Cytosine + H2O + H+ → Ammonium + Uracil  (cytosol)
   Genes: k141_129_86

47. Cytidylate kinase (CMP), EC 2.7.4.14, 2.7.4.25
   ATP + CMP ⇌ ADP + CDP  (cytosol)
   Genes: k141_446_110 or k141_74_15 or k141_767_35 or k141_852_152

48. Nucleoside-diphosphate kinase (ATP:CDP), EC 2.7.4.6
   ATP + CDP ⇌ ADP + CTP  (cytosol)
   Genes: k141_245_9 or k141_331_22 or k141_373_33 or k141_852_152 or (k141_331_22 and k141_373_33)

49. Nucleoside-triphosphatase (CTP), EC 3.6.1.15, 3.6.1.5
   CTP + H2O → CDP + H+ + Phosphate  (cytosol)
   Genes: k141_691_31 or k141_779_40

50. Pyruvate kinase(4), EC 2.7.1.40
   CDP + H+ + Phosphoenolpyruvate → CTP + Pyruvate  (cytosol)
   Genes: k141_245_9

51. Nucleoside triphosphate pyrophosphorylase (ctp), EC 3.6.1.65, 3.6.1.8, 3.6.1.9
   CTP + H2O → CMP + H+ + Diphosphate  (cytosol)
   Genes: k141_446_162 or k141_54_18

52. Ribonucleoside triphosphate reductase  CTP, EC 1.17.4.2
   CTP + Reduced thioredoxin → DCTP + H2O + Oxidized thioredoxin  (cytosol)
   Genes: k141_394_181 or k141_394_182 or k141_394_96

53. DCTP deaminase, EC 3.5.4.13
   DCTP + H2O + H+ → DUTP + Ammonium  (cytosol)
   Genes: k141_686_7

54. DUTP diphosphatase, EC 3.6.1.-, 3.6.1.23, 3.6.1.9
   DUTP + H2O → DUMP + H+ + Diphosphate  (cytosol)
   Genes: k141_243_138 or k141_243_7 or k141_429_7 or k141_446_162

55. 5'-nucleotidase (dUMP), EC 3.1.3.5, 3.1.3.89
   DUMP + H2O → Deoxyuridine + Phosphate  (cytosol)
   Genes: k141_170_2 or k141_370_78

56. Deoxyuridine kinase (ATP:Deoxyuridine), EC 2.7.1.145, 2.7.1.21
   ATP + Deoxyuridine → ADP + DUMP + H+  (cytosol)
   Genes: k141_689_18 or k141_694_85

57. Thymidylate synthase, EC 2.1.1.45
   DUMP + 5,10-Methylenetetrahydrofolate → 7,8-Dihydrofolate + DTMP  (cytosol)
   Genes: k141_446_123 or k141_686_8

58. DTMP kinase, EC 2.7.4.12, 2.7.4.13, 2.7.4.9
   ATP + DTMP ⇌ ADP + DTDP  (cytosol)
   Genes: k141_129_91

59. Nucleoside-diphosphate kinase (ATP:dTDP), EC 2.7.4.6
   ATP + DTDP ⇌ ADP + DTTP  (cytosol)
   Genes: k141_331_22 or k141_373_33 or k141_852_152 or (k141_331_22 and k141_373_33)

60. Nucleoside triphosphate pyrophosphorylase (dttp), EC 3.6.1.19, 3.6.1.9
   DTTP + H2O → DTMP + H+ + Diphosphate  (cytosol)
   Genes: k141_243_138 or k141_446_162

61. 5'-nucleotidase (dTMP), EC 3.1.3.35, 3.1.3.5, 3.1.3.89
   DTMP + H2O → Phosphate + Thymidine  (cytosol)
   Genes: k141_170_2 or k141_370_78 or k141_750_5

62. Thymidine kinase (ATP:thymidine), EC 2.7.1.145, 2.7.1.21
   ATP + Thymidine → ADP + DTMP + H+  (cytosol)
   Genes: k141_129_91 or k141_689_18 or k141_694_85

63. Uridylate kinase (dUMP), EC 2.7.4.13, 2.7.4.4, 2.7.4.9
   ATP + DUMP ⇌ ADP + DUDP  (cytosol)
   Genes: k141_101_44 or k141_129_91 or k141_691_37 or k141_74_15 or k141_852_152

64. Nucleoside-diphosphate kinase (ATP:dUDP), EC 2.7.4.6
   ATP + DUDP ⇌ ADP + DUTP  (cytosol)
   Genes: k141_331_22 or k141_373_33 or k141_852_152 or (k141_331_22 and k141_373_33)

65. Nucleoside-diphosphate kinase (ATP:dCDP), EC 2.7.4.6
   ATP + DCDP ⇌ ADP + DCTP  (cytosol)
   Genes: k141_331_22 or k141_373_33 or k141_852_152 or (k141_331_22 and k141_373_33)

66. Nucleoside triphosphate pyrophosphorylase (dctp), EC 3.6.1.12, 3.6.1.65, 3.6.1.9
   DCTP + H2O → DCMP + H+ + Diphosphate  (cytosol)
   Genes: k141_243_138 or k141_446_162 or k141_54_18

67. Cytidylate kinase (dCMP), EC 2.7.4.13, 2.7.4.14, 2.7.4.25
   ATP + DCMP ⇌ ADP + DCDP  (cytosol)
   Genes: k141_446_110 or k141_74_15 or k141_852_152

68. 5'-nucleotidase (dCMP), EC 3.1.3.5, 3.1.3.89
   DCMP + H2O → Deoxycytidine + Phosphate  (cytosol)
   Genes: k141_170_2 or k141_370_78 or k141_750_5

69. Deoxycytidine deaminase, EC 3.5.4.5
   Deoxycytidine + H2O + H+ → Deoxyuridine + Ammonium  (cytosol)
   Genes: k141_478_36 or k141_48_8 or k141_686_7

70. Ribonucleoside-triphosphate reductase (CTP) (flavodoxin)
   CTP + Flavodoxin (reduced) - obsolete → DCTP + Flavodoxin (oxidized) - obsolete + H2O  (cytosol)
   Genes: k141_394_181 or k141_394_182 or k141_691_1 or k141_694_64 or (k141_394_181 and k141_394_182) or (k141_394_181 and k141_691_1) or (k141_394_182 and k141_691_1) or (k141_394_182 and k141_694_64) or (k141_394_181 and k141_394_182 and k141_691_1)

71. Ribonucleoside-diphosphate reductase (CDP), EC 1.17.4.1
   CDP + Reduced thioredoxin → DCDP + H2O + Oxidized thioredoxin  (cytosol)
   Genes: k141_192_89 or k141_229_7 or k141_243_116 or k141_394_96 or k141_508_11 or (k141_229_7 and k141_229_9) or (k141_229_7 and k141_394_96)

72. Ribonucleoside-diphosphate reductase (CDP) (glutaredoxin)
   CDP + Glutaredoxin (reduced) → DCDP + Glutaredoxin (oxidized) + H2O  (cytosol)
   Genes: k141_229_7 and k141_229_9

73. GTP diphosphohydrolase, EC 3.6.1.5
   GTP + 2 H2O → GMP + 2 H+ + 2 Phosphate  (cytosol)
   Genes: k141_534_32

74. GTP amine hydrolysis (spontaneous)
   GTP + H2O + H+ → Ammonium + XTP  (cytosol)
   Genes: none (spontaneous)

75. Nucleoside triphosphate pyrophosphorylase (xtp), EC 3.6.1.-, 3.6.1.66
   H2O + XTP → H+ + Diphosphate + Xanthosine 5'-phosphate  (cytosol)
   Genes: k141_446_162 or k141_761_31 or k141_779_40

76. Nucleoside-diphosphate kinase (ATP:GDP), EC 2.7.4.6
   ATP + GDP ⇌ ADP + GTP  (cytosol)
   Genes: k141_245_9 or k141_331_22 or k141_373_33 or k141_852_152 or (k141_331_22 and k141_373_33)

77. Nucleoside-diphosphate kinase (ATP:UDP), EC 2.7.4.6
   ATP + UDP ⇌ ADP + UTP  (cytosol)
   Genes: k141_331_22 or k141_373_33 or k141_852_152 or (k141_331_22 and k141_373_33)

78. Nucleoside triphosphate pyrophosphorylase (utp), EC 3.6.1.8, 3.6.1.9
   H2O + UTP → H+ + Diphosphate + UMP  (cytosol)
   Genes: k141_446_162

79. Ribonucleoside triphosphate reductase  UTP, EC 1.17.4.2
   Reduced thioredoxin + UTP → DUTP + H2O + Oxidized thioredoxin  (cytosol)
   Genes: k141_394_181 or k141_394_182 or k141_394_96

80. Ribonucleoside-triphosphate reductase (UTP) (flavodoxin)
   Flavodoxin (reduced) - obsolete + UTP → DUTP + Flavodoxin (oxidized) - obsolete + H2O  (cytosol)
   Genes: k141_394_181 or k141_394_182 or k141_691_1 or k141_694_64 or (k141_394_181 and k141_394_182) or (k141_394_181 and k141_691_1) or (k141_394_182 and k141_691_1) or (k141_394_182 and k141_694_64) or (k141_394_181 and k141_394_182 and k141_691_1)

81. Nicotinate-nucleotide adenylyltransferase, EC 2.7.7.1, 2.7.7.18
   ATP + H+ + Nicotinate D-ribonucleotide ⇌ Deamino-NAD+ + Diphosphate  (cytosol)
   Genes: k141_132_35 or k141_767_93

82. 5'-nucleotidase (UMP), EC 3.1.3.5
   H2O + UMP → Phosphate + Uridine  (periplasm)
   Genes: k141_243_13

83. 5'-nucleotidase (CMP), EC 3.1.3.5, 3.1.3.91
   CMP + H2O → Cytidine + Phosphate  (cytosol)
   Genes: k141_170_2 or k141_370_78 or k141_672_3 or k141_750_5

84. Cytidine deaminase, EC 3.5.4.5
   Cytidine + H2O + H+ → Ammonium + Uridine  (cytosol)
   Genes: k141_478_36 or k141_48_8

85. ATP:cytidine 5'-phosphotransferase, EC 2.7.1.213, 2.7.1.48
   ATP + Cytidine → ADP + CMP + H+  (cytosol)
   Genes: k141_182_32 or k141_432_57 or k141_761_192

86. Cytidine kinase (GTP), EC 2.7.1.213, 2.7.1.48
   Cytidine + GTP → CMP + GDP + H+  (cytosol)
   Genes: k141_182_32 or k141_432_57 or k141_761_192

87. 5'-nucleotidase (AMP), EC 3.1.3.5
   AMP + H2O → Adenosine + Phosphate  (cytosol)
   Genes: k141_170_2 or k141_370_78 or k141_672_3 or k141_750_5

88. Adenosine deaminase, EC 3.5.4.4
   Adenosine + H2O + H+ → Inosine + Ammonium  (cytosol)
   Genes: k141_129_86

89. Adenosine kinase, EC 2.7.1.20, 2.7.1.74
   Adenosine + ATP → ADP + AMP + H+  (cytosol)
   Genes: k141_446_35 or k141_852_152

90. Nucleoside-triphosphatase (GTP), EC 3.6.1.15, 3.6.1.5, 3.6.5.1, 3.6.5.2, 3.6.5.3, 3.6.5.4, 3.6.5.5, 3.6.5.6
   GTP + H2O → GDP + H+ + Phosphate  (cytosol)
   Genes: k141_170_11 or k141_243_79 or k141_446_115 or k141_478_323 or k141_534_19 or k141_691_31 or (k141_182_149 and k141_535_47 and k141_779_40)

91. Nucleoside triphosphate pyrophosphorylase (gtp), EC 3.6.1.-, 3.6.1.8, 3.6.1.9
   GTP + H2O → GMP + H+ + Diphosphate  (cytosol)
   Genes: k141_446_162 or k141_54_18

92. Nucleoside triphosphate pyrophosphorylase (atp), EC 3.6.1.8, 3.6.1.9
   ATP + H2O → AMP + H+ + Diphosphate  (cytosol)
   Genes: k141_446_162

93. Nucleoside triphosphate tripolyhydrolase
   GTP + H2O → Guanosine + Inorganic triphosphate  (cytosol)
   Genes: k141_691_30

94. Pyruvate kinase(2), EC 2.7.1.40
   H+ + Phosphoenolpyruvate + UDP → Pyruvate + UTP  (cytosol)
   Genes: k141_245_9

95. Pyruvate kinase(3), EC 2.7.1.40
   GDP + H+ + Phosphoenolpyruvate → GTP + Pyruvate  (cytosol)
   Genes: k141_245_9

96. Ribonucleoside-diphosphate reductase (ADP), EC 1.17.4.1
   ADP + Reduced thioredoxin → DADP + H2O + Oxidized thioredoxin  (cytosol)
   Genes: k141_192_89 or k141_229_7 or k141_243_116 or k141_394_96 or k141_508_11 or (k141_192_89 and k141_229_9) or (k141_229_7 and k141_229_9) or (k141_229_7 and k141_394_96)

97. Deoxyadenylate kinase, EC 2.7.4.11, 2.7.4.13, 2.7.4.3
   ATP + DAMP ⇌ ADP + DADP  (cytosol)
   Genes: k141_535_20 or k141_852_152

98. Nucleoside-diphosphate kinase (ATP:dADP), EC 2.7.4.6
   ATP + DADP ⇌ ADP + DATP  (cytosol)
   Genes: k141_331_22 or k141_373_33 or k141_852_152 or (k141_331_22 and k141_373_33)

99. DATP amine hydrolysis (spontaneous)
   DATP + H2O + H+ → DITP(4-) + Ammonium  (cytosol)
   Genes: none (spontaneous)

100. Nucleoside-triphosphatase (dITP)
   DITP(4-) + H2O → DIDP; 2'-deoxyinosine-5'-diphosphate(3-) + H+ + Phosphate  (cytosol)
   Genes: k141_779_40

101. Nucleoside triphosphate pyrophosphorylase (ditp), EC 3.6.1.-, 3.6.1.66
   DITP(4-) + H2O → DIMP C10H12N4O7P + H+ + Diphosphate  (cytosol)
   Genes: k141_446_162 or k141_761_31 or k141_779_40

102. 5'-nucleotidase (dIMP)
   DIMP C10H12N4O7P + H2O → Deoxyinosine + Phosphate  (cytosol)
   Genes: k141_370_78

103. Nucleoside triphosphate pyrophosphorylase (datp), EC 3.6.1.19, 3.6.1.9
   DATP + H2O → DAMP + H+ + Diphosphate  (cytosol)
   Genes: k141_446_162

104. 5'-nucleotidase (dAMP), EC 3.1.3.5, 3.1.3.89
   DAMP + H2O → Deoxyadenosine + Phosphate  (cytosol)
   Genes: k141_170_2 or k141_370_78 or k141_750_5

105. Deoxyadenosine deaminase, EC 3.5.4.4
   Deoxyadenosine + H2O + H+ → Deoxyinosine + Ammonium  (cytosol)
   Genes: k141_129_86

106. Ribonucleoside-diphosphate reductase (ADP) (glutaredoxin)
   ADP + Glutaredoxin (reduced) → DADP + Glutaredoxin (oxidized) + H2O  (cytosol)
   Genes: k141_229_7 and k141_229_9

107. Ribonucleoside-diphosphate reductase (GDP), EC 1.17.4.1
   GDP + Reduced thioredoxin → DGDP + H2O + Oxidized thioredoxin  (cytosol)
   Genes: k141_192_89 or k141_229_7 or k141_243_116 or k141_394_96 or k141_508_11 or (k141_229_7 and k141_229_9) or (k141_229_7 and k141_394_96)

108. Deoxyguanylate kinase (dGMP:ATP), EC 2.7.4.12, 2.7.4.13, 2.7.4.8
   ATP + DGMP ⇌ ADP + DGDP  (cytosol)
   Genes: k141_39_3 or k141_47_23 or k141_767_91

109. Nucleoside-diphosphate kinase (ATP:dGDP), EC 2.7.4.6
   ATP + DGDP ⇌ ADP + DGTP  (cytosol)
   Genes: k141_331_22 or k141_373_33 or k141_852_152 or (k141_331_22 and k141_373_33)

110. Nucleoside triphosphate pyrophosphorylase (dgtp), EC 3.6.1.-, 3.6.1.19, 3.6.1.9
   DGTP + H2O → DGMP + H+ + Diphosphate  (cytosol)
   Genes: k141_446_162 or k141_54_18

111. 5'-nucleotidase (dGMP), EC 3.1.3.5, 3.1.3.89
   DGMP + H2O → Deoxyguanosine + Phosphate  (cytosol)
   Genes: k141_170_2 or k141_370_78 or k141_750_5

112. Nucleoside triphosphate tripolyhydrolase, EC 3.1.5.1
   DGTP + H2O → Deoxyguanosine + Inorganic triphosphate  (cytosol)
   Genes: k141_691_30

113. Ribonucleoside-diphosphate reductase (GDP) (glutaredoxin)
   GDP + Glutaredoxin (reduced) → DGDP + Glutaredoxin (oxidized) + H2O  (cytosol)
   Genes: k141_229_7 and k141_229_9

114. Ribonucleoside-diphosphate reductase (UDP), EC 1.17.4.1
   Reduced thioredoxin + UDP → DUDP + H2O + Oxidized thioredoxin  (cytosol)
   Genes: k141_192_89 or k141_229_7 or k141_243_116 or k141_394_96 or k141_508_11 or (k141_192_89 and k141_229_9) or (k141_229_7 and k141_229_9) or (k141_229_7 and k141_394_96)

115. Ribonucleoside-diphosphate reductase (UDP) (glutaredoxin)
   Glutaredoxin (reduced) + UDP → DUDP + Glutaredoxin (oxidized) + H2O  (cytosol)
   Genes: k141_229_7 and k141_229_9

116. Ribonucleoside triphosphate reductase  ATP, EC 1.17.4.2
   ATP + Reduced thioredoxin → DATP + H2O + Oxidized thioredoxin  (cytosol)
   Genes: k141_394_181 or k141_394_182 or k141_394_96

117. Ribonucleoside-triphosphate reductase (ATP) (flavodoxin)
   ATP + Flavodoxin (reduced) - obsolete → DATP + Flavodoxin (oxidized) - obsolete + H2O  (cytosol)
   Genes: k141_394_181 or k141_394_182 or k141_691_1 or k141_694_64 or (k141_394_181 and k141_394_182) or (k141_394_181 and k141_691_1) or (k141_394_182 and k141_691_1) or (k141_394_182 and k141_694_64) or (k141_394_181 and k141_394_182 and k141_691_1)

118. Ribonucleoside triphosphate reductase  GTP, EC 1.17.4.2
   GTP + Reduced thioredoxin → DGTP + H2O + Oxidized thioredoxin  (cytosol)
   Genes: k141_394_181 or k141_394_182 or k141_394_96

119. Ribonucleoside-triphosphate reductase (GTP) (flavodoxin)
   Flavodoxin (reduced) - obsolete + GTP → DGTP + Flavodoxin (oxidized) - obsolete + H2O  (cytosol)
   Genes: k141_394_181 or k141_394_182 or k141_691_1 or k141_694_64 or (k141_394_181 and k141_394_182) or (k141_394_181 and k141_691_1) or (k141_394_182 and k141_691_1) or (k141_394_182 and k141_694_64) or (k141_394_181 and k141_394_182 and k141_691_1)

Genes: k141_750_5, k141_243_13, k141_370_78, k141_129_86, k141_247_26, k141_74_74, k141_535_20, k141_852_152, k141_39_3, k141_446_35, k141_42_15, k141_101_36, k141_317_31, k141_686_27, k141_689_52, k141_432_321, k141_689_55, k141_767_100, k141_842_30, k141_478_36, k141_48_8, k141_182_32, k141_432_57, k141_761_192, k141_446_110, k141_74_15, k141_767_35, k141_686_7, k141_47_23, k141_767_91, k141_129_91, k141_432_376, k141_446_64, k141_689_18, k141_694_85, k141_432_287, k141_478_57, k141_243_138, k141_243_7, k141_429_7, k141_446_162, k141_534_32, k141_432_333, k141_439_6, k141_852_151, k141_245_23, k141_683_47, k141_683_81, k141_245_9, k141_331_22, k141_373_33, k141_132_35, k141_767_93, k141_170_2, k141_672_3, k141_691_31, k141_779_40, k141_170_11, k141_243_79, k141_446_115, k141_478_323, k141_534_19, k141_182_149, k141_535_47, k141_54_18, k141_761_31, k141_691_30, k141_192_89, k141_229_7, k141_243_116, k141_394_96, k141_508_11, k141_229_9, k141_394_181, k141_394_182, k141_691_1, k141_694_64, k141_446_123, k141_686_8, k141_101_44, k141_691_37, k141_182_120, k141_534_37, k141_331_101, k141_429_119

Subsystem: Nucleotide Salvage Pathway